Alternate Carbon Metabolism in an organism or community that the file does not name
Subsystem of 1252 (emmaatlls/git_repository_emma), a genome-scale metabolic model of an organism or community that the file does not name. It holds 101 reactions and 93 genes.
The model file names no subsystems; reactions are grouped by the subsystem or pathway that their identifiers have in BiGG, VMH, KEGG or MetaCyc, so a group may be only a fragment of its pathway.

1. Arabinose-5-phosphate isomerase, EC 5.3.1.13
   D-Ribulose 5-phosphate ⇌ D-Arabinose 5-phosphate  (cytosol)

2. N-acetylmuramate 6-phosphate hydrolase, EC 4.2.1.126
   N-acetylmuramate 6-phosphate + H2O → N-Acetyl-D-glucosamine 6-phosphate + D-Lactate  (cytosol)
   Genes: JKJOLH_02851

3. N-acetylglucosamine-6-phosphate deacetylase, EC 3.5.1.25
   N-Acetyl-D-glucosamine 6-phosphate + H2O → Acetate + D-Glucosamine 6-phosphate  (cytosol)
   Genes: JKJOLH_03296 or JKJOLH_03413

4. N-acetylmannosamine 6-phosphate epimerase, EC 5.1.3.9
   N-Acetyl-D-mannosamine 6-phosphate ⇌ N-Acetyl-D-glucosamine 6-phosphate  (cytosol)

5. Alcohol dehydrogenase (methanol), EC 1.1.1.244
   Methanol + Nicotinamide adenine dinucleotide ⇌ Formaldehyde + H+ + Nicotinamide adenine dinucleotide - reduced  (cytosol)
   Genes: JKJOLH_00691 or JKJOLH_01573 or JKJOLH_03065

6. Alcohol dehydrogenase (glycerol), EC 1.1.1.21, 1.1.1.72
   D-Glyceraldehyde + H+ + Nicotinamide adenine dinucleotide - reduced ⇌ Glycerol + Nicotinamide adenine dinucleotide  (cytosol)
   Genes: JKJOLH_01226 or JKJOLH_01573 or JKJOLH_03065 or JKJOLH_03741 or JKJOLH_03742 or JKJOLH_04131

7. Glycerol kinase, EC 2.7.1.30
   ATP + Glycerol → ADP + Glycerol 3-phosphate + H+  (cytosol)
   Genes: JKJOLH_02702

8. Glycerol-3-phosphate dehydrogenase (NADP), EC 1.1.1.94
   Glycerol 3-phosphate + Nicotinamide adenine dinucleotide phosphate ⇌ Dihydroxyacetone phosphate + H+ + Nicotinamide adenine dinucleotide phosphate - reduced  (cytosol)
   Genes: JKJOLH_03633

9. Alkaline phosphatase, EC 3.1.3.1, 3.1.3.2
   Dihydroxyacetone phosphate + H2O → Dihydroxyacetone + Phosphate  (cytosol)
   Genes: JKJOLH_01175

10. Dihydroxyacetone phosphotransferase, EC 2.7.1.121
   Dihydroxyacetone + Phosphoenolpyruvate → Dihydroxyacetone phosphate + Pyruvate  (cytosol)
   Genes: JKJOLH_02039 or (JKJOLH_01493 and JKJOLH_02039)

11. L-fuculose 1-phosphate aldolase, EC 4.1.2.17
   L-Fuculose 1-phosphate ⇌ Dihydroxyacetone phosphate + L-Lactaldehyde  (cytosol)
   Genes: JKJOLH_00970

12. Lactaldehyde dehydrogenase, EC 1.2.1.22
   H2O + L-Lactaldehyde + Nicotinamide adenine dinucleotide → 2 H+ + L-Lactate + Nicotinamide adenine dinucleotide - reduced  (cytosol)
   Genes: JKJOLH_03742 or JKJOLH_03929

13. Lacaldehyde reductase (S-propane-1,2-diol forming), EC 1.1.1.77
   H+ + L-Lactaldehyde + Nicotinamide adenine dinucleotide - reduced ⇌ (S)-Propane-1,2-diol + Nicotinamide adenine dinucleotide  (cytosol)
   Genes: JKJOLH_00691 or JKJOLH_01573 or JKJOLH_03065

14. Lacaldehyde reductase (S-propane-1,2-diol forming)
   H+ + L-Lactaldehyde + Nicotinamide adenine dinucleotide phosphate - reduced → (S)-Propane-1,2-diol + Nicotinamide adenine dinucleotide phosphate  (cytosol)
   Genes: JKJOLH_03447

15. 2-dehydro-3-deoxy-6-phosphogalactonate aldolase, EC 4.1.2.21, 4.1.2.55
   2-Dehydro-3-deoxy-D-galactonate 6-phosphate ⇌ Glyceraldehyde 3-phosphate + Pyruvate  (cytosol)
   Genes: JKJOLH_02841

16. Methylisocitrate lyase, EC 4.1.3.30
   Methylisocitrate ⇌ Pyruvate + Succinate  (cytosol)

17. 3-oxoacid CoA-transferase (Succinyl-CoA: 3-methylbutanoate)
   3-Methylbutanoic acid + Succinyl-CoA ⇌ Isovaleryl-CoA + Succinate  (cytosol)

18. 3-Methylbutanoyl-CoA:(acceptor) 2,3-oxidoreductase, EC 1.3.8.4, 1.3.8.7, 1.3.99.10
   Flavin adenine dinucleotide oxidized + Isovaleryl-CoA ⇌ 3-Methylbut-2-enoyl-CoA + Flavin adenine dinucleotide reduced  (cytosol)
   Genes: JKJOLH_01755

19. Aldehyde dehydrogenase (phenylacetaldehyde, NAD), EC 1.2.1.39, 1.2.1.5
   H2O + Nicotinamide adenine dinucleotide + Phenylacetaldehyde ⇌ 2 H+ + Nicotinamide adenine dinucleotide - reduced + Phenylacetic acid  (cytosol)
   Genes: JKJOLH_03742

20. Phenylacetate-CoA ligase, EC 6.2.1.30
   ATP + Coenzyme A + Phenylacetic acid → AMP + Phenylacetyl-CoA + Diphosphate  (cytosol)

21. Ring 1,2-phenylacetyl-CoA epoxidase (NADPH)
   H+ + Nicotinamide adenine dinucleotide phosphate - reduced + O2 + Phenylacetyl-CoA → H2O + Nicotinamide adenine dinucleotide phosphate + Ring 1,2-epoxyphenylacetyl-CoA  (cytosol)

22. Ring 1,2-epoxyphenylacetyl-CoA isomerase (oxepin-CoA forming)
   Ring 1,2-epoxyphenylacetyl-CoA ⇌ 2-oxepin-2(3H)-ylideneacetyl-CoA  (cytosol)
   Genes: JKJOLH_01046

23. Oxepin-CoA hydrolase/ 3-oxo-5,6-dehydrosuberyl-CoA semialdehyde dehydrogenase (NADP+)
   2-oxepin-2(3H)-ylideneacetyl-CoA + 2 H2O + Nicotinamide adenine dinucleotide phosphate → 3-oxo-5,6-dehydrosuberyl-CoA + 2 H+ + Nicotinamide adenine dinucleotide phosphate - reduced  (cytosol)
   Genes: JKJOLH_00761 or JKJOLH_01758

24. 3-oxo-5,6-dehydrosuberyl-CoA thiolase, EC 2.3.1.223
   3-oxo-5,6-dehydrosuberyl-CoA + Coenzyme A → 2,3-dehydroadipyl-CoA + Acetyl-CoA  (cytosol)
   Genes: JKJOLH_01046 and JKJOLH_03922

25. 2,3-dehydroadipyl-CoA hydratase, EC 4.2.1.17
   2,3-dehydroadipyl-CoA + H2O ⇌ (3S)-3-Hydroxyadipyl-CoA  (cytosol)

26. Acetyl-CoA:butyrate-CoA transferase, EC 2.8.3.8
   Acetyl-CoA + Butyrate (n-C4:0) → Acetate + Butanoyl-CoA  (cytosol)
   Genes: JKJOLH_03920

27. Acetyl-CoA:hexanoate-CoA transferase, EC 2.8.3.8
   Acetyl-CoA + Hexanoate (n-C6:0) → Acetate + Hexanoyl-CoA (n-C6:0CoA)  (cytosol)
   Genes: JKJOLH_03920

28. Aldehyde dehydrogenase (propanal, NADP)
   H2O + Nicotinamide adenine dinucleotide phosphate + Propanal → 2 H+ + Nicotinamide adenine dinucleotide phosphate - reduced + Propionate (n-C3:0)  (cytosol)
   Genes: JKJOLH_03742

29. Acetate-CoA ligase (ADP-forming), EC 6.2.1.13
   ATP + Coenzyme A + Propionate (n-C3:0) → ADP + Phosphate + Propanoyl-CoA  (cytosol)
   Genes: JKJOLH_01042

30. 2-methylcitrate synthase, EC 2.3.3.5
   H2O + Oxaloacetate + Propanoyl-CoA → 2-Methylcitrate + Coenzyme A + H+  (cytosol)
   Genes: JKJOLH_03417

31. 2-methylcitrate dehydratase, EC 4.2.1.79
   2-Methylcitrate → Cis-2-Methylaconitate + H2O  (cytosol)
   Genes: JKJOLH_03424

32. 2-methylisocitrate dehydratase, EC 4.2.1.99
   Cis-2-Methylaconitate + H2O ⇌ Methylisocitrate  (cytosol)

33. Phosphate acetyltransferase, EC 2.3.1.222, 2.3.1.8
   Phosphate + Propanoyl-CoA → Coenzyme A + Propanoyl phosphate  (cytosol)

34. Propionate kinase, EC 2.7.2.15
   ADP + Propanoyl phosphate ⇌ ATP + Propionate (n-C3:0)  (cytosol)
   Genes: JKJOLH_00308

35. Aldehyde dehydrogenase (butanal, NAD)
   Butanal + H2O + Nicotinamide adenine dinucleotide → Butyrate (n-C4:0) + 2 H+ + Nicotinamide adenine dinucleotide - reduced  (cytosol)
   Genes: JKJOLH_03929

36. Allantoate amidohydrolase, EC 3.5.3.9
   Allantoate + 2 H2O + 2 H+ → CO2 + 2 Ammonium + (-)-Ureidoglycolate  (cytosol)

37. N-acetyl-D-mannosamine kinase, EC 2.7.1.60
   N-Acetyl-D-mannosamine + ATP → N-Acetyl-D-mannosamine 6-phosphate + ADP + H+  (cytosol)
   Genes: JKJOLH_00197

38. 3,5-cyclic-nucleotide phosphodiesterase
   Cyclic diguanosine monophosphate + H2O → 5-Phosphoguanylyl(3->5)guanosine + H+  (cytosol)
   Genes: JKJOLH_00325 or JKJOLH_02118 or JKJOLH_02213 or JKJOLH_02583 or JKJOLH_02826 or JKJOLH_03135 or JKJOLH_03332

39. Deoxyribokinase, EC 2.7.1.15
   ATP + Deoxyribose → 2-Deoxy-D-ribose 5-phosphate + ADP + H+  (cytosol)

40. Deoxyribose-phosphate aldolase, EC 4.1.2.4
   2-Deoxy-D-ribose 5-phosphate → Acetaldehyde + Glyceraldehyde 3-phosphate  (cytosol)

41. Aldehyde dehydrogenase (acetaldehyde, NAD), EC 1.2.1.3, 1.2.1.5
   Acetaldehyde + H2O + Nicotinamide adenine dinucleotide → Acetate + 2 H+ + Nicotinamide adenine dinucleotide - reduced  (cytosol)
   Genes: JKJOLH_00694 or JKJOLH_03110 or JKJOLH_03742 or JKJOLH_03929

42. Aldehyde dehydrogenase (acetaldehyde, NADP), EC 1.2.1.-, 1.2.1.4, 1.2.1.5
   Acetaldehyde + H2O + Nicotinamide adenine dinucleotide phosphate → Acetate + 2 H+ + Nicotinamide adenine dinucleotide phosphate - reduced  (cytosol)
   Genes: JKJOLH_00694 or JKJOLH_01834 or JKJOLH_03742

43. D-fructose 1-phosphate phosphatase
   D-Fructose 1-phosphate + H2O → D-Fructose + Phosphate  (cytosol)
   Genes: JKJOLH_00083 or JKJOLH_02824

44. Hexokinase (D-fructose:ATP), EC 2.7.1.1, 2.7.1.4
   ATP + D-Fructose → ADP + D-Fructose 6-phosphate + H+  (cytosol)
   Genes: JKJOLH_02395 or JKJOLH_04350

45. D-fructose 6-phosphate phosphatase
   D-Fructose 6-phosphate + H2O → D-Fructose + Phosphate  (cytosol)
   Genes: JKJOLH_00083 or JKJOLH_02824

46. Xylose isomerase, EC 5.3.1.5
   D-Glucose ⇌ D-Fructose  (cytosol)
   Genes: JKJOLH_02775

47. Mannitol-1-phosphate 5-dehydrogenase, EC 1.1.1.17
   D-Mannitol 1-phosphate + Nicotinamide adenine dinucleotide ⇌ D-Fructose 6-phosphate + H+ + Nicotinamide adenine dinucleotide - reduced  (cytosol)

48. Mannose-6-phosphate isomerase, EC 5.3.1.8
   D-Mannose 6-phosphate ⇌ D-Fructose 6-phosphate  (cytosol)
   Genes: JKJOLH_00775 or JKJOLH_01742 or JKJOLH_02524

49. Formyl-CoA Transferase, EC 2.8.3.16
   Formyl-CoA(4-) + Oxalate ⇌ Formate + Oxalyl-CoA  (cytosol)
   Genes: JKJOLH_02877

50. Glycerol-2-phosphate phosphatase, EC 3.1.3.19
   Glycerol 2-phosphate + H2O → Glycerol + Phosphate  (cytosol)
   Genes: JKJOLH_01607

51. Galactarate dehydratase, EC 4.2.1.42
   D-Galactarate → 5-Dehydro-4-deoxy-D-glucarate + H2O  (cytosol)
   Genes: JKJOLH_03282

52. Galactonate dehydratase, EC 4.2.1.140, 4.2.1.6
   D-Galactonate → 2-Dehydro-3-deoxy-D-galactonate + H2O  (cytosol)
   Genes: JKJOLH_02772

53. 2-dehydro-3-deoxygalactonokinase, EC 2.7.1.178, 2.7.1.58
   2-Dehydro-3-deoxy-D-galactonate + ATP → 2-Dehydro-3-deoxy-D-galactonate 6-phosphate + ADP + H+  (cytosol)
   Genes: JKJOLH_02840

54. Gamma-glutamyl-gamma-aminobutyric acid hydrolase, EC 3.5.1.94
   Gamma-glutamyl-gamma aminobutyric acid + H2O → 4-Aminobutanoate + L-Glutamate  (cytosol)
   Genes: JKJOLH_00356

55. Gamma glutamyl putrescine synthase, EC 6.3.1.11
   ATP + L-Glutamate + Putrescine → ADP + Gamma-glutamyl-putrescine + H+ + Phosphate  (cytosol)

56. Gamma glutamyl putrescine oxidase
   Gamma-glutamyl-putrescine + H2O + O2 → Gamma-glutamyl-gamma-butyraldehyde + Hydrogen peroxide + Ammonium  (cytosol)

57. Glycolate oxidase
   Glycolate + Ubiquinone-8 → Glyoxylate + Ubiquinol-8  (cytosol)
   Genes: JKJOLH_00855

58. Glycolate oxidase
   Glycolate + Menaquinone 8 → Glyoxylate + Menaquinol 8  (cytosol)
   Genes: JKJOLH_00855

59. Glycolate oxidase
   2-Demethylmenaquinone 8 + Glycolate → 2-Demethylmenaquinol 8 + Glyoxylate  (cytosol)
   Genes: JKJOLH_00855

60. Glucuronate isomerase (D-glucuronate), EC 5.3.1.12
   D-Glucuronate ⇌ D-Fructuronate  (cytosol)
   Genes: JKJOLH_00026

61. Mannonate oxidoreductase, EC 1.1.1.57
   D-Mannonate + Nicotinamide adenine dinucleotide ⇌ D-Fructuronate + H+ + Nicotinamide adenine dinucleotide - reduced  (cytosol)
   Genes: JKJOLH_00027

62. Glucuronate isomerase (D-galacturonate), EC 5.3.1.12
   D-Galacturonate ⇌ D-Tagaturonate  (cytosol)
   Genes: JKJOLH_00026

63. 3-phosphohydroxypyruvate phosphatase
   3-Phosphohydroxypyruvate + H2O → Hydroxypyruvate + Phosphate  (cytosol)
   Genes: JKJOLH_03262

64. Hydroxypyruvate isomerase, EC 5.3.1.22
   Hydroxypyruvate ⇌ 2-Hydroxy-3-oxopropanoate  (cytosol)
   Genes: JKJOLH_00608

65. Hydroxypyruvate reductase (NADH), EC 1.1.1.26, 1.1.1.29, 1.1.1.81
   H+ + Hydroxypyruvate + Nicotinamide adenine dinucleotide - reduced → (R)-Glycerate + Nicotinamide adenine dinucleotide  (cytosol)
   Genes: JKJOLH_02204 or JKJOLH_02694

66. Hydroxypyruvate reductase (NADPH), EC 1.1.1.79, 1.1.1.81
   H+ + Hydroxypyruvate + Nicotinamide adenine dinucleotide phosphate - reduced → (R)-Glycerate + Nicotinamide adenine dinucleotide phosphate  (cytosol)
   Genes: JKJOLH_01792 or JKJOLH_02694

67. Ketoinositol reductase
   2-Inosose + H+ + Nicotinamide adenine dinucleotide phosphate - reduced → Myo-Inositol + Nicotinamide adenine dinucleotide phosphate  (cytosol)
   Genes: JKJOLH_00606 or JKJOLH_02776

68. B-galactosidase, EC 3.2.1.108, 3.2.1.23
   H2O + Lactose → D-Galactose + D-Glucose  (cytosol)
   Genes: JKJOLH_03297

69. Galactokinase, EC 2.7.1.6
   ATP + D-Galactose ⇌ ADP + Alpha-D-Galactose 1-phosphate + H+  (cytosol)
   Genes: JKJOLH_02778

70. UDPglucose--hexose-1-phosphate uridylyltransferase, EC 2.7.7.12
   Alpha-D-Galactose 1-phosphate + UDPglucose ⇌ D-Glucose 1-phosphate + UDPgalactose  (cytosol)

71. Phosphoglucomutase, EC 5.4.2.2, 5.4.2.5, 5.4.2.8
   D-Glucose 1-phosphate ⇌ D-Glucose 6-phosphate  (cytosol)
   Genes: JKJOLH_00932 or JKJOLH_01907

72. Alpha,alpha-trehalose-phosphate synthase (UDP-forming), EC 2.4.1.15
   D-Glucose 6-phosphate + UDPglucose → H+ + Alpha,alpha'-Trehalose 6-phosphate + UDP  (cytosol)
   Genes: JKJOLH_00306

73. Trehalose-6-phosphate hydrolase, EC 3.2.1.122, 3.2.1.93
   H2O + Alpha,alpha'-Trehalose 6-phosphate → D-Glucose 6-phosphate + D-Glucose  (cytosol)
   Genes: JKJOLH_02525

74. Trehalose-phosphatase, EC 3.1.3.12
   H2O + Alpha,alpha'-Trehalose 6-phosphate → Phosphate + Trehalose  (cytosol)
   Genes: JKJOLH_00308

75. Alpha,alpha-trehalase, EC 3.2.1.28
   H2O + Trehalose → 2 D-Glucose  (cytosol)
   Genes: JKJOLH_01011

76. UDPglucose 4-epimerase, EC 5.1.3.2
   UDPglucose ⇌ UDPgalactose  (cytosol)
   Genes: JKJOLH_00187 or JKJOLH_01233 or JKJOLH_01234 or JKJOLH_02934 or JKJOLH_03161 or JKJOLH_03558

77. B-galactosidase, EC 3.2.1.108, 3.2.1.23
   H2O + Lactose → D-Galactose + D-Glucose  (periplasm)
   Genes: JKJOLH_03314 or JKJOLH_03807

78. Maltodextrin glucosidase (maltoheptaose), EC 3.2.1.20
   H2O + Maltoheptaose → D-Glucose + Maltohexaose  (cytosol)
   Genes: JKJOLH_03325

79. Maltodextrin glucosidase (maltohexaose), EC 3.2.1.20
   H2O + Maltohexaose → D-Glucose + Maltopentaose  (cytosol)
   Genes: JKJOLH_03325

80. Maltodextrin glucosidase (maltopentaose), EC 3.2.1.20, 3.2.1.74
   H2O + Maltopentaose → D-Glucose + Maltotetraose  (cytosol)
   Genes: JKJOLH_03325

81. Maltodextrin glucosidase (maltotetraose)
   H2O + Maltotetraose → D-Glucose + Maltotriose  (cytosol)
   Genes: JKJOLH_03325

82. Maltodextrin glucosidase (maltotriose), EC 3.2.1.20
   H2O + Maltotriose → D-Glucose + Maltose  (cytosol)
   Genes: JKJOLH_03325

83. Methylmalonyl-CoA mutase
   Succinyl-CoA → (S)-Methylmalonyl-CoA  (cytosol)
   Genes: JKJOLH_01047

84. Methylmalonyl-CoA epimerase, EC 5.1.99.1
   (R)-Methylmalonyl-CoA ⇌ (S)-Methylmalonyl-CoA  (cytosol)
   Genes: JKJOLH_02047

85. Methylmalonyl-CoA mutase, EC 5.4.99.2
   Succinyl-CoA → (R)-Methylmalonyl-CoA  (cytosol)
   Genes: JKJOLH_01047

86. D-mannonate hydrolyase, EC 4.2.1.8
   D-Mannonate → 2-Dehydro-3-deoxy-D-gluconate + H2O  (cytosol)
   Genes: JKJOLH_00585

87. 2-dehydro-3-deoxygluconokinase, EC 2.7.1.178, 2.7.1.45
   2-Dehydro-3-deoxy-D-gluconate + ATP → 2-Dehydro-3-deoxy-D-gluconate 6-phosphate + ADP + H+  (cytosol)
   Genes: JKJOLH_00028

88. Phosphomannomutase, EC 5.4.2.8
   D-Mannose 1-phosphate ⇌ D-Mannose 6-phosphate  (cytosol)
   Genes: JKJOLH_00932 or JKJOLH_01172 or JKJOLH_01830 or JKJOLH_02823

89. Mannose 6-phosphate phosphatase
   H2O + D-Mannose 6-phosphate → D-Mannose + Phosphate  (cytosol)
   Genes: JKJOLH_02824

90. Hexokinase (D-mannose:ATP), EC 2.7.1.1, 2.7.1.7
   ATP + D-Mannose → ADP + H+ + D-Mannose 6-phosphate  (cytosol)

91. Propane-1,2-diol:NADP+ 1-oxidoreductase, EC 1.1.1
   H+ + D-Lactaldehyde + Nicotinamide adenine dinucleotide phosphate - reduced → (R)-Propane-1,2-diol + Nicotinamide adenine dinucleotide phosphate  (cytosol)
   Genes: JKJOLH_03447

92. Phosphopentomutase, EC 5.4.2.2, 5.4.2.7
   Alpha-D-Ribose 1-phosphate ⇌ Alpha-D-Ribose 5-phosphate  (cytosol)
   Genes: JKJOLH_00932 or JKJOLH_01907

93. Ribose 5-phosphate phosphatase
   H2O + Alpha-D-Ribose 5-phosphate → Phosphate + D-Ribose  (cytosol)
   Genes: JKJOLH_00083 or JKJOLH_02824

94. Ribulose-5-Phosphate Phosphatase
   H2O + D-Ribulose 5-phosphate → Phosphate + D-Ribulose  (cytosol)
   Genes: JKJOLH_00083

95. Sucrose hydrolyzing enzyme, EC 2.4.1.10, 2.4.1.4, 2.4.1.9, 3.2.1.10, 3.2.1.20, 3.2.1.26, 3.2.1.48
   H2O + Sucrose → D-Fructose + D-Glucose  (cytosol)
   Genes: JKJOLH_03325

96. Alpha,alpha-trehalase (periplasm), EC 3.2.1.28
   H2O + Trehalose → 2 D-Glucose  (periplasm)
   Genes: JKJOLH_01011

97. Acyl-CoA dehydrogenase (pentanoyl-CoA)
   Flavin adenine dinucleotide oxidized + Pentanoyl-CoA ⇌ Flavin adenine dinucleotide reduced + Pent-2-enoyl-CoA  (cytosol)
   Genes: JKJOLH_01580 or JKJOLH_03389 or JKJOLH_04354

98. Xylose isomerase, EC 5.3.1.5
   D-Xylose ⇌ D-Xylulose  (cytosol)
   Genes: JKJOLH_02775

99. Xylulokinase, EC 2.7.1.17
   ATP + D-Xylulose → ADP + H+ + D-Xylulose 5-phosphate  (cytosol)
   Genes: JKJOLH_02774

100. 5-dehydro-D-gluconate reductase, EC 1.1.1.69
   5-Dehydro-D-gluconate + H+ + Nicotinamide adenine dinucleotide phosphate - reduced → D-Gluconate + Nicotinamide adenine dinucleotide phosphate  (cytosol)
   Genes: JKJOLH_02761

101. 5-keto-D-gluconate 5-reductase
   D-Gluconate + Nicotinamide adenine dinucleotide ⇌ 5-Dehydro-D-gluconate + H+ + Nicotinamide adenine dinucleotide - reduced  (cytosol)
   Genes: JKJOLH_00434 or JKJOLH_02761

Genes: JKJOLH_02761, JKJOLH_00434, JKJOLH_01042, JKJOLH_02851, JKJOLH_03296, JKJOLH_03413, JKJOLH_00691, JKJOLH_01573, JKJOLH_03065, JKJOLH_01226, JKJOLH_03741, JKJOLH_03742, JKJOLH_04131, JKJOLH_00694, JKJOLH_03110, JKJOLH_03929, JKJOLH_01834, JKJOLH_01175, JKJOLH_00197, JKJOLH_03920, JKJOLH_00325, JKJOLH_02118, JKJOLH_02213, JKJOLH_02583, JKJOLH_02826, JKJOLH_03135, JKJOLH_03332, JKJOLH_02840, JKJOLH_00028, JKJOLH_02841, JKJOLH_02039, JKJOLH_01493, JKJOLH_00083, JKJOLH_02824, JKJOLH_00970, JKJOLH_02877, JKJOLH_01607, JKJOLH_03633, JKJOLH_03282, JKJOLH_02772, JKJOLH_02778, JKJOLH_00356, JKJOLH_00855, JKJOLH_02702, JKJOLH_00026, JKJOLH_02395, JKJOLH_04350, JKJOLH_00608, JKJOLH_03262, JKJOLH_02204, JKJOLH_02694, JKJOLH_01792, JKJOLH_00606, JKJOLH_02776, JKJOLH_03297, JKJOLH_03314, JKJOLH_03807, JKJOLH_03447, JKJOLH_00775, JKJOLH_01742, JKJOLH_02524, JKJOLH_00027, JKJOLH_01755, JKJOLH_03424, JKJOLH_03417, JKJOLH_03325, JKJOLH_02047, JKJOLH_01047, JKJOLH_00585, JKJOLH_00761, JKJOLH_01758, JKJOLH_01046, JKJOLH_03922, JKJOLH_00932, JKJOLH_01907, JKJOLH_01172, JKJOLH_01830, JKJOLH_02823, JKJOLH_00308, JKJOLH_02525, JKJOLH_00306, JKJOLH_01011, JKJOLH_00187, JKJOLH_01233, JKJOLH_01234, JKJOLH_02934, JKJOLH_03161, JKJOLH_03558, JKJOLH_01580, JKJOLH_03389, JKJOLH_04354, JKJOLH_02775, JKJOLH_02774